One subsystem of AGORA2 Enterococcus faecium UAA723, a genome-scale metabolic model of Enterococcus faecium UAA723, version 2.01: 5 reactions and 7 genes.

1. hydroxymethylpyrimidine kinase (ATP), EC 2.7.1.49
   4-Amino-5-hydroxymethyl-2-methylpyrimidine + ATP → 4-Amino-2-methyl-5-phosphomethylpyrimidine + ADP + proton  (cytosol)
   Genes: SKG_RS15995

2. phosphomethylpyrimidine kinase, EC 2.7.4.7
   4-Amino-2-methyl-5-phosphomethylpyrimidine + ATP → 2-Methyl-4-amino-5-hydroxymethylpyrimidine diphosphate + ADP  (cytosol)
   Genes: 1157461.3.2338_18.peg

3. tRNA uracil 4-sulfurtransferase
   Adenylyl-[ThiS protein] + S-sulfanylcysteine-[IscS protein] + Nicotinamide adenine dinucleotide phosphate - reduced ⇌ AMP + HS-[IscS protein] + Nicotinamide adenine dinucleotide phosphate + Thiocarboxy-[ThiS protein]  (cytosol)
   Genes: 1157461.3.1381_15.peg

4. thiazole phosphate synthesis
   ATP + L-cysteine + 1-deoxy-D-xylulose 5-phosphate + L-tyrosine → 4-Hydroxy-benzyl alcohol + 4-Methyl-5-(2-phosphoethyl)-thiazole + L-alanine + AMP + Carbon dioxide + Water + proton + Diphosphate  (cytosol)
   Genes: (SKG_RS08735 or SKG_RS11355) and unknown genes and SKG_RS13630 and unknown genes

5. Thiamin Pyrophosphokinase (Ec 2.7.6.2)
   ATP + Thiamin → AMP + proton + Thiamine diphosphate  (cytosol)
   Genes: SKG_RS05910

Genes: SKG_RS15995, 1157461.3.2338_18.peg, 1157461.3.1381_15.peg, SKG_RS08735, SKG_RS11355, SKG_RS13630, SKG_RS05910

Subsystem: Thiamine metabolism